Others in Escherichia coli 99 0848
Subsystem of AGORA2 Escherichia coli 99 0848, a genome-scale metabolic model of Escherichia coli 99 0848, version 2.01. It holds 6 reactions and 8 genes.

1. Carnityl-CoA dehydratse (CRNCDH), EC 4.2.1.149
   L-Carnitinyl-CoA <=> crotonobetainyl-CoA + Water  (cytosol)
   Genes: EC990848_RS22670 or WP_001303785.1
   MetaNetX MNXR20191

2. 2,3-dihydroxybenzoate adenylate synthase (DHBS), EC 2.7.7.58
   2,3-Dihydroxybenzoate + ATP + proton => (2,3-Dihydroxybenzoyl)adenylate + Diphosphate  (cytosol)
   Genes: EC990848_RS19795
   MetaNetX MNXR1543

3. Protein arginine iminohydrolase (PARGIH)
   L-Arginyl-Protein + Water + proton <=> Ammonium + Protein L-citrulline  (cytosol)
   Genes: EC990848_RS20120

4. NADPH protein-disulfide oxidoreductase (PRODTHLOX)
   Nicotinamide adenine dinucleotide phosphate + Protein dithiol <=> proton + Nicotinamide adenine dinucleotide phosphate - reduced + Protein disulfide  (cytosol)
   Genes: EC990848_RS01245
   MetaNetX MNXR7442

5. triphosphoribosyl-dephospho-CoA synthase (TPRDPCOAS)
   ATP + Dephospho-CoA + proton <=> Adenine + 2-(5-triphosphoribosyl)-3-dephospho-CoA  (cytosol)
   Genes: WP_001295473.1 or EC990848_RS09090

6. Peptide-methionine thioredoxin-disulfide S-oxidoreductase (TRDOXOX)
   Water + Peptide-L-methionine + Oxidized thioredoxin <=> Peptide-L-methionine (R)-S-oxide + Reduced thioredoxin  (cytosol)
   Genes: EC990848_RS13030
   MetaNetX MNXR85179

Genes: EC990848_RS22670, WP_001303785.1, EC990848_RS19795, EC990848_RS20120, EC990848_RS01245, WP_001295473.1, EC990848_RS09090, EC990848_RS13030